Cardiolipin Biosynthesis CL(18:1(11Z)/22:6(4Z,7Z,10Z,13Z,16Z,19Z)/18:1(9Z)/18:2(9Z,12Z)) (SMP0094328, PW095349)

Organism: Rattus norvegicus
Category: Metabolic

Description
Cardiolipin (CL) is an important component of the inner mitochondrial membrane where it constitutes about 20% of the total lipid composition. It is essential for the optimal function of numerous enzymes that are involved in mitochondrial energy metabolism (Wikipedia). Cardiolipin biosynthesis occurs mainly in the mitochondria, but there also exists an alternative synthesis route for CDP-diacylglycerol that takes place in the endoplasmic reticulum. This second route may supplement this pathway. All membrane-localized enzymes are coloured dark green in the image. First, dihydroxyacetone phosphate (or glycerone phosphate) from glycolysis is used by the cytosolic enzyme glycerol-3-phosphate dehydrogenase [NAD(+)] to synthesize sn-glycerol 3-phosphate. Second, the mitochondrial outer membrane enzyme glycerol-3-phosphate acyltransferase esterifies an acyl-group to the sn-1 position of sn-glycerol 3-phosphate to form 1-acyl-sn-glycerol 3-phosphate (lysophosphatidic acid or LPA). Third, the enzyme 1-acyl-sn-glycerol-3-phosphate acyltransferase converts LPA into phosphatidic acid (PA or 1,2-diacyl-sn-glycerol 3-phosphate) by esterifying an acyl-group to the sn-2 position of the glycerol backbone. PA is then transferred to the inner mitochondrial membrane to continue cardiolipin synthesis. Fourth, magnesium-dependent phosphatidate cytidylyltransferase catalyzes the conversion of PA into CDP-diacylglycerol. Fifth, CDP-diacylglycerol--glycerol-3-phosphate 3-phosphatidyltransferase synthesizes phosphatidylglycerophosphate (PGP). Sixth, phosphatidylglycerophosphatase and protein-tyrosine phosphatase dephosphorylates PGP to form phosphatidylglycerol (PG). Last, cardiolipin synthase catalyzes the synthesis of cardiolipin by transferring a phosphatidyl group from a second CDP-diacylglycerol to PG. It requires a divalent metal cation cofactor.

Reactions and transport
1. NADH + Dihydroxyacetone phosphate + Hydrogen Ion => NAD + Glycerol 3-phosphate; catalyst: Glycerol-3-phosphate dehydrogenase [NAD(+)], cytoplasmic (Gpd1l)
2. Glycerol 3-phosphate + cis-Vaccenoyl-CoA => Coenzyme A + LPA(18:1(11Z)/0:0); catalyst: Glycerol-3-phosphate acyltransferase 2, mitochondrial (Gpat2)
3. Docosahexaenoyl-CoA + LPA(18:1(11Z)/0:0) => Coenzyme A + PA(18:1(11Z)/22:6(4Z,7Z,10Z,13Z,16Z,19Z)); catalyst: 1-acylglycerol-3-phosphate O-acyltransferase 1
4. Transport: PA(18:1(11Z)/22:6(4Z,7Z,10Z,13Z,16Z,19Z)) [Mitochondrial Outer Membrane] => PA(18:1(11Z)/22:6(4Z,7Z,10Z,13Z,16Z,19Z)) [Mitochondrial Inner Membrane]
5. Cytidine triphosphate + PA(18:1(11Z)/22:6(4Z,7Z,10Z,13Z,16Z,19Z)) => CDP-DG(18:1(11Z)/22:6(4Z,7Z,10Z,13Z,16Z,19Z)) + Pyrophosphate; catalyst: Phosphatidate cytidylyltransferase (Cds2); EC 2.7.7.41
6. CDP-DG(18:1(11Z)/22:6(4Z,7Z,10Z,13Z,16Z,19Z)) + Glycerol 3-phosphate => Cytidine monophosphate + PGP(18:1(11Z)/22:6(4Z,7Z,10Z,13Z,16Z,19Z)); catalyst: CDP-diacylglycerol--glycerol-3-phosphate 3-phosphatidyltransferase (Pgs1); EC 2.7.8.5
7. Water + PGP(18:1(11Z)/22:6(4Z,7Z,10Z,13Z,16Z,19Z)) => Phosphate + PG(18:1(11Z)/22:6(4Z,7Z,10Z,13Z,16Z,19Z)); catalyst: Phosphatidylglycerophosphatase and protein-tyrosine phosphatase 1 (Ptpmt1)
8. CDP-DG(18:1(9Z)/18:2(9Z,12Z)) + PG(18:1(11Z)/22:6(4Z,7Z,10Z,13Z,16Z,19Z)) => Cytidine monophosphate + CL(18:1(11Z)/22:6(4Z,7Z,10Z,13Z,16Z,19Z)/18:1(9Z)/18:2(9Z,12Z)); catalyst: Cardiolipin synthase (CMP-forming) (Crls1)

Linked pathways
Glycolysis via Dihydroxyacetone phosphate

Proteins
Phosphatidate cytidylyltransferase (Cds2, G3V8W2); Phosphatidylglycerophosphatase and protein-tyrosine phosphatase 1 (Ptpmt1, G3V7B6); CDP-diacylglycerol--glycerol-3-phosphate 3-phosphatidyltransferase (Pgs1, D4A5W8); Cardiolipin synthase (CMP-forming) (Crls1, Q5U2V5); Glycerol-3-phosphate dehydrogenase [NAD(+)] (Gpd1l, D3ZAP9); Glycerol-3-phosphate acyltransferase 2, mitochondrial (Gpat2, D3ZI76); 1-acylglycerol-3-phosphate O-acyltransferase 1

Metabolites
CDP-DG(18:1(11Z)/22:6(4Z,7Z,10Z,13Z,16Z,19Z)); CDP-DG(18:1(9Z)/18:2(9Z,12Z)); CL(18:1(11Z)/22:6(4Z,7Z,10Z,13Z,16Z,19Z)/18:1(9Z)/18:2(9Z,12Z)); Coenzyme A; Cytidine monophosphate; Cytidine triphosphate; Dihydroxyacetone phosphate; Docosahexaenoyl-CoA; Glycerol 3-phosphate; Hydrogen Ion; LPA(18:1(11Z)/0:0); NAD; NADH; PA(18:1(11Z)/22:6(4Z,7Z,10Z,13Z,16Z,19Z)); PG(18:1(11Z)/22:6(4Z,7Z,10Z,13Z,16Z,19Z)); PGP(18:1(11Z)/22:6(4Z,7Z,10Z,13Z,16Z,19Z)); Phosphate; Pyrophosphate; Water; cis-Vaccenoyl-CoA